A KEGG organism pathway
Organism: Bifidobacterium catenulatum DSM 16992 = JCM 1194 = LMG 11043 (Prokaryotes > Bacteria > Actinomycetota > Bifidobacterium)
Derived from the reference map by orthology, which does not show that the pathway is active here.
Only part of this genome's gene assignments is listed here.

Genes
  BBCT_1139: preprotein translocase subunit SecA [K03070; EC 7.4.2.8]
  BBCT_0229: preprotein translocase subunit SecE [K03073]
  BBCT_0937: preprotein translocase subunit SecG [K03075]
  BBCT_0329: preprotein translocase subunit SecY [K03076]
  BBCT_0217: putative signal peptidase [K03100; EC 3.4.21.89]
  BBCT_1237: putative lipoprotein signal peptidase [K03101; EC 3.4.23.36]
  BBCT_0189: signal recognition particle protein [K03106; EC 3.6.5.4]
  BBCT_0101: fused signal recognition particle receptor [K03110]
  BBCT_0968: preprotein translocase subunit YajC [K03210]
  BBCT_1708: YidC/Oxa1 family membrane protein insertase [K03217]

This pathway is Protein export - Bifidobacterium catenulatum DSM 16992 = JCM 1194 = LMG 11043.
KEGG pathway bcat03060
Class: Genetic Information Processing > Folding, sorting and degradation

The protein export is the active transport of proteins from the cytoplasm to the exterior of the cell, or to the periplasmic compartment in Gram-negative bacteria. The sec dependent pathway is the general protein export system that transports newly synthesized proteins into or across the cell membrane. The translocation channel is formed from a conserved trimeric membrane protein complex, called the Sec61/SecY complex. The twin-arginine translocation (Tat) pathway is another protein transport system that transports folded proteins in bacteria, archaea, and chloroplasts. Many Tat systems comprise three functionally different membrane proteins, TatA, TatB, and TatC, but TatA and TatE seem to have overlapping functions, with TatA having by far the more important role.
